# Cardiolipin Biosynthesis CL(i-13:0/a-13:0/i-14:0/i-12:0) (SMP0055413, PW056330)

Organism: Homo sapiens
Category: Metabolite Pathway / Disease

## Summary
Cardiolipin (CL) is an important component of the inner mitochondrial membrane where it constitutes about 20% of the total lipid composition. It is essential for the optimal function of numerous enzymes that are involved in mitochondrial energy metabolism. (Wikipedia) Cardiolipin biosynthesis occurs mainly in the mitochondria, but there also exists an alternative synthesis route for CDP-diacylglycerol that takes place in the endoplasmic reticulum. This second route may supplement this pathway. All membrane-localized enzymes are coloured dark green in the image. First, dihydroxyacetone phosphate (or glycerone phosphate) from glycolysis is used by the cytosolic enzyme glycerol-3-phosphate dehydrogenase [NAD(+)] to synthesize sn-glycerol 3-phosphate. Second, the mitochondrial outer membrane enzyme glycerol-3-phosphate acyltransferase esterifies an acyl-group to the sn-1 position of sn-glycerol 3-phosphate to form 1-acyl-sn-glycerol 3-phosphate (lysophosphatidic acid or LPA). Third, the enzyme 1-acyl-sn-glycerol-3-phosphate acyltransferase converts LPA into phosphatidic acid (PA or 1,2-diacyl-sn-glycerol 3-phosphate) by esterifying an acyl-group to the sn-2 position of the glycerol backbone. PA is then transferred to the inner mitochondrial membrane to continue cardiolipin synthesis. Fourth, magnesium-dependent phosphatidate cytidylyltransferase catalyzes the conversion of PA into CDP-diacylglycerol. Fifth, CDP-diacylglycerol--glycerol-3-phosphate 3-phosphatidyltransferase synthesizes phosphatidylglycerophosphate (PGP). Sixth, phosphatidylglycerophosphatase and protein-tyrosine phosphatase dephosphorylates PGP to form phosphatidylglycerol (PG). Last, cardiolipin synthase catalyzes the synthesis of cardiolipin by transferring a phosphatidyl group from a second CDP-diacylglycerol to PG. It requires a divalent metal cation cofactor. Newly synthesized cardiolipins undergo remodeling, a process carried out by the enzyme tafazzin. A mutated tafazzin gene disrupts this post-synthetic remodeling and causes Barth syndrome (BTHS), an X-linked human disease (PMID: 16973164). BTHS patients seem to lack acyl specificity and consequently, many potential cardiolipin species can exist (PMID: 16226238).

## Reactions
1. NADH + Dihydroxyacetone phosphate + Hydrogen Ion => NAD + Glycerol 3-phosphate; catalysed by Glycerol-3-phosphate dehydrogenase [NAD(+)], cytoplasmic (GPD1)
2. Isotridecanoyl-CoA + Glycerol 3-phosphate => Coenzyme A + LPA(i-13:0/0:0); catalysed by Glycerol-3-phosphate acyltransferase 1, mitochondrial (GPAM)
3. Anteisotridecanoyl-CoA + LPA(i-13:0/0:0) => Coenzyme A + PA(i-13:0/a-13:0); catalysed by 1-acyl-sn-glycerol-3-phosphate acyltransferase epsilon (AGPAT5)
4. Cytidine triphosphate + PA(i-13:0/a-13:0) => CDP-DG(i-13:0/a-13:0) + Pyrophosphate; catalysed by Phosphatidate cytidylyltransferase 2 (CDS2); EC 2.7.7.41
5. CDP-DG(i-13:0/a-13:0) + Glycerol 3-phosphate => Cytidine monophosphate + PGP(i-13:0/a-13:0); catalysed by CDP-diacylglycerol--glycerol-3-phosphate 3-phosphatidyltransferase, mitochondrial (PGS1); EC 2.7.8.5
6. PGP(i-13:0/a-13:0) + Water => PG(i-13:0/a-13:0) + Phosphate; catalysed by Phosphatidylglycerophosphatase and protein-tyrosine phosphatase 1 (PTPMT1)
7. PG(i-13:0/a-13:0) + CDP-DG(i-14:0/i-12:0) => Cytidine monophosphate + CL(i-13:0/a-13:0/i-14:0/i-12:0); catalysed by Cardiolipin synthase (CRLS1)

## Linked pathways
Glycolysis via Dihydroxyacetone phosphate

## Proteins
Phosphatidate cytidylyltransferase 2 (CDS2, O95674); Cardiolipin synthase (CRLS1, Q9UJA2); CDP-diacylglycerol--glycerol-3-phosphate 3-phosphatidyltransferase, mitochondrial (PGS1, Q32NB8); Glycerol-3-phosphate acyltransferase 1, mitochondrial (GPAM, Q9HCL2); Glycerol-3-phosphate dehydrogenase [NAD(+)], cytoplasmic (GPD1, P21695); Phosphatidylglycerophosphatase and protein-tyrosine phosphatase 1 (PTPMT1, Q8WUK0); 1-acyl-sn-glycerol-3-phosphate acyltransferase epsilon (AGPAT5, Q9NUQ2)

## Metabolites
Anteisotridecanoyl-CoA; CDP-DG(i-13:0/a-13:0); CDP-DG(i-14:0/i-12:0); CL(i-13:0/a-13:0/i-14:0/i-12:0); Coenzyme A; Cytidine monophosphate; Cytidine triphosphate; Dihydroxyacetone phosphate; Glycerol 3-phosphate; Hydrogen Ion; Isotridecanoyl-CoA; LPA(i-13:0/0:0); NAD; NADH; PA(i-13:0/a-13:0); PG(i-13:0/a-13:0); PGP(i-13:0/a-13:0); Phosphate; Pyrophosphate; Water

## References
PMID 16678169, PMID 21173190, PMID 22409430, PMID 18238778, PMID 16460752, PMID 24549054, PMID 7772607, PMID 14702039